One subsystem of Lactobacillus hamsteri DSM 5661 = JCM 6256 (Tjmoutinho/Lactobacillus), a genome-scale metabolic model of Lactobacillus hamsteri DSM 5661 = JCM 6256: 14 reactions and 14 genes.
The model file names no subsystems; reactions are grouped by the subsystem or pathway that their identifiers have in BiGG, VMH, KEGG or MetaCyc, so a group may be only a fragment of its pathway.

- NAD + beta-D-Glucose ⇌ NADH + H+ + Gluconolactone in the cytosol. beta-D-Glucose:NAD+ 1-oxoreductase (EC 1.1.1.118, 1.1.1.47), encoded by 1423754_._3_._peg_._194 or 1423754_._3_._peg_._194.
- NADP + beta-D-Glucose ⇌ NADPH + H+ + Gluconolactone in the cytosol. beta-D-Glucose:NADP+ 1-oxoreductase (EC 1.1.1.119, 1.1.1.47), encoded by 1423754_._3_._peg_._194 or 1423754_._3_._peg_._194.
- ATP + D-Ribose ⇌ ADP + H+ + ribose-5-phosphate in the cytosol. ATP:D-ribose 5-phosphotransferase (EC 2.7.1.15), encoded by 1423754_._3_._peg_._1313 or 1423754_._3_._peg_._815.
- ATP + ribose-5-phosphate ⇌ AMP + H+ + PRPP in the cytosol. ATP:D-ribose-5-phosphate diphosphotransferase (EC 2.7.6.1), encoded by 1423754_._3_._peg_._1739 or 1423754_._3_._peg_._242.
- Ribose 1-phosphate ⇌ ribose-5-phosphate in the cytosol. D-Ribose 1,5-phosphomutase (EC 5.4.2.2, 5.4.2.7), encoded by 1423754_._3_._peg_._1191.
- ATP + 2-keto-3-deoxygluconate ⇌ ADP + H+ + 2-Keto-3-deoxy-6-phosphogluconate in the cytosol. ATP:2-dehydro-3-deoxy-D-gluconate 6-phosphotransferase (EC 2.7.1.178, 2.7.1.45), encoded by 1423754_._3_._peg_._1197.
- ATP + Glycerate ⇌ ADP + H+ + 2-Phospho-D-glycerate in the cytosol. ATP:(R)-glycerate 2-phosphotransferase (EC 2.7.1.-, 2.7.1.165, 2.7.1.31), encoded by 1423754_._3_._peg_._141.
- ADP + H+ + deoxyribose-5-phosphate ⇌ ATP + Thyminose in the cytosol. Deoxyribokinase (EC 2.7.1.15), encoded by 1423754_._3_._peg_._1313 or 1423754_._3_._peg_._815.
- ATP + GLCN ⇌ ADP + H+ + 6-Phospho-D-gluconate in the cytosol. ATP:D-Gluconate 6-phosphotransferase (EC 2.7.1.12), encoded by 1423754_._3_._peg_._1635 or 1423754_._3_._peg_._1635.
- NADP + 6-Phospho-D-gluconate → NADPH + CO2 + D-Ribulose5-phosphate in the cytosol. 6-Phospho-D-gluconate:NADP+ 2-oxidoreductase (decarboxylating) (EC 1.1.1.351, 1.1.1.44), encoded by 1423754_._3_._peg_._638.
- D-Ribulose5-phosphate ⇌ D-Xylulose5-phosphate in the cytosol. D-Ribulose-5-phosphate 3-epimerase (EC 5.1.3.1), encoded by 1423754_._3_._peg_._1107.
- Phosphate + D-Xylulose5-phosphate → H2O + Glyceraldehyde3-phosphate + Acetylphosphate in the cytosol. D-Xylulose 5-phosphate D-glyceraldehyde-3-phosphate-lyase (adding phosphate; acetyl-phosphate-forming) (EC 4.1.2.22, 4.1.2.9), encoded by 1423754_._3_._peg_._125.
- NADP + beta-D-Glucose 6-phosphate ⇌ NADPH + H+ + 6-phospho-D-glucono-1-5-lactone in the cytosol. beta-D-Glucose-6-phosphate:NADP+ 1-oxoreductase (EC 1.1.1.49), encoded by 1423754_._3_._peg_._1590.
- H2O + 6-phospho-D-glucono-1-5-lactone → H+ + 6-Phospho-D-gluconate in the cytosol. 6-Phospho-D-glucono-1,5-lactone lactonohydrolase (EC 3.1.1.31), encoded by 1423754_._3_._peg_._1380.

Subsystem: Pentose phosphate pathway